Exchange and demand reactions in an organism or community that the file does not name
Subsystem of EhellemATCC50504 (maureencarey/paradigm), a genome-scale metabolic model of an organism or community that the file does not name. It holds 154 reactions.

Boundary reactions, extracellular, both ways: L-Arabinose; L-Aspartate; CO2; Coprogen; Dodecanoate (n-C12:0); Phosphoethanolamine KDO(2)-lipid (A); Iron (Fe3+); Fe(III)dicitrate; Ferrichrome; Isethionic acid; Potassium; Sodium; (O16 antigen)x4 core oligosaccharide lipid A; Protoheme C34H30FeN4O4; Putrescine; Taurine; Tetradecanoate (n-C14:0); Urea CH4N2O; Zinc; H+; Aerobactin; Citrate; Cold adapted KDO(2)-lipid (A); Core oligosaccharide lipid A diphosphate; Fe(III)hydroxamate; Reduced glutathione; L-Histidine; IMP; L-Lysine; Magnesium; Manganese; Molybdate; Octadecenoate (n-C18:1); Phosphate; Sulfate; Sulfoacetate; Trehalose; KDO(2)-lipid IV(A); H2O; Ergosterol; Hexadecanoate (n-C16:0); Hexadecenoate (n-C16:1); Octadecanoate (n-C18:0); L-Glutamate; O2; D-Ribose; Sulfite; Zymosterol; D-Glucose; Spermidine; Bicarbonate; D-Xylose; Thiosulfate; Calcium; L-Arginine; D-Galactose; D-Methionine; Fe2+; IDP; Cys Gly; L-Glutamine; Nickel; Two linked disacharide pentapeptide and tripeptide murein units (uncrosslinked, middle of chain); Phosphatidylethanolamine (18:0/18:2(9Z,12Z)); Phosphatidylethanolamine (18:1(11Z)/18:2(9Z,12Z)); Phosphatidylethanolamine (18:1(11Z)/18:3(5Z,9Z,12Z)); Phosphatidylethanolamine (18:1(9Z)/18:1(9Z)); Phosphatidylethanolamine (18:1(9Z)/18:4(5Z,9Z,12Z,15Z)); Phosphatidylglycerophosphate (1-(11Z)-octadecenoyl,2-hexadecanoyl, 18:1(11Z)/16:0); R Acetoin; L-Methionine; Methanesulfonate; Decanoate (n-C10:0); Butanesulfonate; (enterobacterial common antigen)x4 core oligosaccharide lipid A; Ethanesulfonate; Generic ferrioxamine-Fe-III; Hexanoate (n-C6:0); Core oligosaccharide lipid A; KDO(2)-lipid (A); Octanoate (n-C8:0); Tungstate; Fecosterol; Peptide; 1' Phosphoethanolamin lipidIVa; Chromate; Two disacharide linked murein units, pentapeptide corsslinked tripeptide (A2pm->A2pm) (middle of chain); 1-Phosphatidyl-D-myo-inositol (1-(9Z)-octadecenoyl,2-hexadecanoyl, 18:1(9Z)/16:0); Phosphatidylethanolamine (18:0/18:1(9Z)); Phosphatidylethanolamine (18:1(9Z)/18:2(9Z,12Z)); Phosphatidylglycerol (1-(11Z)-octadecenoyl,2-hexadecanoyl, 18:1(11Z)/16:0); Phosphatidylglycerol (1-(9Z)-octadecenoyl,2-hexadecanoyl, 18:1(9Z)/16:0); Phosphatidylglycerophosphate (1-(9Z)-octadecenoyl,2-hexadecanoyl, 18:1(9Z)/16:0); Ferrichrome C24H38FeN9O11; Tetradecenoate (n-C14:1); 4-Amino-4-deoxy-L-arabinose modified core oligosaccharide lipid A; Episterol; Co2+; Phosphatidylethanolamine (18:0/18:3(5Z,9Z,12Z)); Phosphatidylethanolamine (18:0/18:4(5Z,9Z,12Z,15Z)); Phosphatidylethanolamine (18:1(11Z)/18:1(9Z)); Phosphatidylethanolamine (18:1(11Z)/18:4(5Z,9Z,12Z,15Z)); Phosphatidylethanolamine (18:2(9Z,12Z)/18:3(5Z,9Z,12Z)); Lanosterol; 1-Phosphatidyl-D-myo-inositol (1-(11Z)-octadecenoyl,2-hexadecanoyl, 18:1(11Z)/16:0); Phosphatidylethanolamine (18:1(9Z)/18:3(5Z,9Z,12Z)); Phosphatidylethanolamine (ditetradecanoyl, n-C14:0); Phosphatidylethanolamine (dihexadecanoyl, n-C16:0); Phosphatidylglycerol (dihexadecanoyl, n-C16:0); Phosphatidylethanolamine (dihexadec-9enoyl, n-C16:1); Phosphatidylglycerophosphate (didodecanoyl, n-C12:0); Phosphatidylglycerol (didodecanoyl, n-C12:0); Phosphatidylglycerophosphate (ditetradec-7-enoyl, n-C14:1); Phosphatidylglycerol (ditetradecanoyl, n-C14:0); Phosphatidylglycerol (dioctadec-11-enoyl, n-C18:1); Heptosyl-glucosyl-heptosyl-heptosyl-kdo2-lipidA; Phosphatidylglycerophosphate (dihexadec-9-enoyl, n-C16:1); Heptosyl-glucosyl-heptosyl-heptosyl-kdo2-lipidA (glucosediamine); Phosphatidylglycerophosphate (dioctadecanoyl, n-C18:0); 1,2-didodecanoyl-sn-glycerol 3-phosphate; 1,2-dioctadecanoyl-sn-glycerol 3-phosphate; 1,2-dioctadec-11-enoyl-sn-glycerol 3-phosphate; Phosphatidylserine (dioctadec-11-enoyl, n-C18:1); Phosphatidylethanolamine (didodecanoyl, n-C12:0); Phosphatidylethanolamine (dioctadecanoyl, n-C18:0); Phosphatidylethanolamine (dioctadec-11-enoyl, n-C18:1); Phosphatidylglycerol (ditetradec-7-enoyl, n-C14:1); Phosphatidylglycerol (dioctadecanoyl, n-C18:0); Phosphatidylglycerophosphate (ditetradecanoyl, n-C14:0); Phosphatidylserine (ditetradecanoyl, n-C14:0); 1,2-dihexadec-9-enoyl-sn-glycerol 3-phosphate; Phosphatidylserine (dioctadecanoyl, n-C18:0); Phosphatidylethanolamine (ditetradec-7-enoyl, n-C14:1); Phosphatidylglycerol (dihexadec-9-enoyl, n-C16:1); Phosphatidylglycerophosphate (dihexadecanoyl, n-C16:0); Phosphatidylglycerophosphate (dioctadec-11-enoyl, n-C18:1); Two disacharide linked murein units, tripeptide crosslinked tripeptide (A2pm->A2pm) (middle of chain); Two linked disacharide tripeptide murein units (uncrosslinked, middle of chain); 1,2-ditetradec-7-enoyl-sn-glycerol 3-phosphate; Phosphatidylserine (didodecanoyl, n-C12:0); Phosphatidylserine (dihexadecanoyl, n-C16:0); 1,2-ditetradecanoyl-sn-glycerol 3-phosphate; 1,2-dihexadecanoyl-sn-glycerol 3-phosphate; Phosphatidylserine (ditetradec-7-enoyl, n-C14:1); Phosphatidylserine (dihexadec-9-enoyl, n-C16:1); Periplasmic lipid A binding protein; 1' Phosphoethanolamin lipidIVa; protein; Valyl-Leucyl-Phenylalanine; Leucylleucine.
Boundary reactions, extracellular, both ways: Arginyl-Seryl-Serine; Leucyl-Leucyl-Tryptophan; Isoleucyl-Arginyl-Isoleucine; Leucyl-Tyrosyl-Tyrosine.